# Metabolic pathways - Bacillus anthracis CDC 684 (part 7 of 8)
KEGG pathway bah01100
Organism: Bacillus anthracis CDC 684 (Prokaryotes > Bacteria > Bacilli > Bacillus)
The steps and any description are KEGG's general ones. This genome's genes are matched to them by orthology.

Further reactions
Thiamin diphosphate <=> Thiamin monophosphate. Thiamin diphosphate + H2O <=> Thiamin monophosphate + Orthophosphate (R00615, EC 3.6.1.-). Catalysed by ribosome biogenesis GTPase / thiamine phosphate phosphatase: rsgA_1, rsgA_2.
Thiamin diphosphate <=> Thiamin triphosphate. Thiamin diphosphate + ADP <=> Thiamin triphosphate + AMP (R11319, EC 2.7.4.3). Catalysed by adenylate kinase: adk.
1-Phosphatidyl-D-myo-inositol <=> Inositol 1-phosphate. 1-Phosphatidyl-D-myo-inositol + H2O <=> Inositol 1-phosphate + 1,2-Diacyl-sn-glycerol (R03332, EC 3.1.4.3, 4.6.1.13). Catalysed by phospholipase C: plC (BAMEG_3909); 1-phosphatidylinositol phosphodiesterase: BAMEG_0741.
Inositol 1-phosphate <=> myo-Inositol. Inositol 1-phosphate + H2O <=> myo-Inositol + Orthophosphate (R01185, EC 3.1.3.25). Catalysed by myo-inositol-1(or 4)-monophosphatase: BAMEG_4211.
myo-Inositol <=> 2,4,6/3,5-Pentahydroxycyclohexanone. myo-Inositol + NAD+ <=> 2,4,6/3,5-Pentahydroxycyclohexanone + NADH + H+ (R01183, EC 1.1.1.18). Catalysed by myo-inositol 2-dehydrogenase / D-chiro-inositol 1-dehydrogenase: BAMEG_2091.
2,4,6/3,5-Pentahydroxycyclohexanone <=> 3D-3,5/4-Trihydroxycyclohexane-1,2-dione. 2,4,6/3,5-Pentahydroxycyclohexanone <=> 3D-3,5/4-Trihydroxycyclohexane-1,2-dione + H2O (R02782, EC 4.2.1.44). Catalysed by inosose dehydratase: BAMEG_2086.
3D-3,5/4-Trihydroxycyclohexane-1,2-dione <=> 5-Deoxy-D-glucuronate. 3D-3,5/4-Trihydroxycyclohexane-1,2-dione + H2O <=> 5-Deoxy-D-glucuronate (R08603, EC 3.7.1.22). Catalysed by 3D-(3,5/4)-trihydroxycyclohexane-1,2-dione acylhydrolase (decyclizing): BAMEG_2087.
5-Deoxy-D-glucuronate <=> 2-Deoxy-5-keto-D-gluconic acid (R08503, EC 5.3.1.30). Catalysed by 5-deoxy-glucuronate isomerase: BAMEG_2084.
Links Menaquinol and Menaquinone. 2 Menaquinol + Oxygen + n H+ <=> 2 Menaquinone + 2 H2O + n H+ (R09492, EC 7.1.1.5). Catalysed by cytochrome aa3-600 menaquinol oxidase subunit II: qoxA (BAMEG_3883); cytochrome aa3-600 menaquinol oxidase subunit I: qoxB (BAMEG_3884); cytochrome aa3-600 menaquinol oxidase subunit III: qoxC (BAMEG_3885); cytochrome aa3-600 menaquinol oxidase subunit IV: qoxD (BAMEG_3886).
Menaquinone <=> Menaquinol. Menaquinone + H+ + NADH <=> Menaquinol + NAD+ (R02964, EC 1.6.5.2). Catalysed by NAD(P)H dehydrogenase (quinone): BAMEG_1268, BAMEG_5248.
2-Polyprenyl-6-methoxy-1,4-benzoquinone <=> 2-Polyprenyl-3-methyl-6-methoxy-1,4-benzoquinone. 2-Polyprenyl-6-methoxy-1,4-benzoquinone + S-Adenosyl-L-methionine <=> 2-Polyprenyl-3-methyl-6-methoxy-1,4-benzoquinone + S-Adenosyl-L-homocysteine (R08774). Catalysed by demethylmenaquinone methyltransferase / 2-methoxy-6-polyprenyl-1,4-benzoquinol methylase: menG.
Links Ubiquinol and Ubiquinone. 2 Ubiquinol + Oxygen + 4 H+ <=> 2 Ubiquinone + 2 H2O + 4 H+ (R11325, EC 7.1.1.7). Catalysed by cytochrome bd ubiquinol oxidase subunit I: cydA1 (BAMEG_2648), cydA2 (BAMEG_5084), cydA3 (BAMEG_5508); cytochrome bd ubiquinol oxidase subunit II: cydB1 (BAMEG_2647), BAMEG_4232, cydB2 (BAMEG_5085), BAMEG_5509.
L-Homocysteine <=> Hydrogen sulfide. L-Homocysteine + H2O <=> Hydrogen sulfide + Ammonia + 2-Oxobutanoate (R01283, EC 4.4.1.2). Catalysed by cystathionine gamma-lyase / homocysteine desulfhydrase: BAMEG_4637.
meso-2,6-Diaminoheptanedioate <=> UDP-N-acetylmuramoyl-L-alanyl-gamma-D-glutamyl-meso-2,6-diaminopimelate. ATP + UDP-N-acetylmuramoyl-L-alanyl-D-glutamate + meso-2,6-Diaminoheptanedioate <=> ADP + Orthophosphate + UDP-N-acetylmuramoyl-L-alanyl-gamma-D-glutamyl-meso-2,6-diaminopimelate (R02788, EC 6.3.2.13). Catalysed by UDP-N-acetylmuramoyl-L-alanyl-D-glutamate--2,6-diaminopimelate ligase: murE (BAMEG_0574), BAMEG_2006.
UDP-N-acetylmuramoyl-L-alanyl-gamma-D-glutamyl-meso-2,6-diaminopimelate <=> UDP-N-acetylmuramoyl-L-alanyl-D-glutamyl-6-carboxy-L-lysyl-D-alanyl-D-alanine. ATP + UDP-N-acetylmuramoyl-L-alanyl-gamma-D-glutamyl-meso-2,6-diaminopimelate + D-Alanyl-D-alanine <=> ADP + Orthophosphate + UDP-N-acetylmuramoyl-L-alanyl-D-glutamyl-6-carboxy-L-lysyl-D-alanyl-D-alanine (R04617, EC 6.3.2.10). Catalysed by UDP-N-acetylmuramoyl-tripeptide--D-alanyl-D-alanine ligase: murF (BAMEG_0275), BAMEG_2411.
UDP-N-acetylmuramoyl-L-alanyl-D-glutamyl-6-carboxy-L-lysyl-D-alanyl-D-alanine <=> Undecaprenyl-diphospho-N-acetylmuramoyl-L-alanyl-D-glutamyl-meso-2,6-diaminopimeloyl-D-alanyl-D-alanine. UDP-N-acetylmuramoyl-L-alanyl-D-glutamyl-6-carboxy-L-lysyl-D-alanyl-D-alanine + di-trans,poly-cis-Undecaprenyl phosphate <=> UMP + Undecaprenyl-diphospho-N-acetylmuramoyl-L-alanyl-D-glutamyl-meso-2,6-diaminopimeloyl-D-alanyl-D-alanine (R05630, EC 2.7.8.13). Catalysed by phospho-N-acetylmuramoyl-pentapeptide-transferase: mraY (BAMEG_0575).
Undecaprenyl-diphospho-N-acetylmuramoyl-L-alanyl-D-glutamyl-meso-2,6-diaminopimeloyl-D-alanyl-D-alanine <=> Undecaprenyl-diphospho-N-acetylmuramoyl-(N-acetylglucosamine)-L-alanyl-D-glutamyl-meso-2,6-diaminopimeloyl-D-alanyl-D-alanine. Undecaprenyl-diphospho-N-acetylmuramoyl-L-alanyl-D-glutamyl-meso-2,6-diaminopimeloyl-D-alanyl-D-alanine + UDP-N-acetyl-alpha-D-glucosamine <=> Undecaprenyl-diphospho-N-acetylmuramoyl-(N-acetylglucosamine)-L-alanyl-D-glutamyl-meso-2,6-diaminopimeloyl-D-alanyl-D-alanine + UDP (R05032, EC 2.4.1.227). Catalysed by UDP-N-acetylglucosamine--N-acetylmuramyl-(pentapeptide) pyrophosphoryl-undecaprenol N-acetylglucosamine transferase: murG1 (BAMEG_0578), murG2 (BAMEG_4511).
Sucrose <=> D-Glucose + D-Fructose. Sucrose + H2O <=> D-Fructose + D-Glucose (R00801, EC 3.2.1.10, 3.2.1.20, 3.2.1.26). Catalysed by oligo-1,6-glucosidase: malL; alpha-glucosidase: BAMEG_0435; beta-fructofuranosidase: scrB (BAMEG_3805).
alpha,alpha'-Trehalose 6-phosphate <=> D-Glucose. H2O + alpha,alpha'-Trehalose 6-phosphate <=> D-Glucose + D-Glucose 6-phosphate (R00837, EC 3.2.1.93). Catalysed by trehalose-6-phosphate hydrolase: treC (BAMEG_3955).
D-Glucuronolactone <=> D-Glucarate. D-Glucuronolactone + NAD+ + 2 H2O <=> D-Glucarate + NADH + H+ (R02957, EC 1.2.1.3). Catalysed by aldehyde dehydrogenase (NAD+): dhaS, BAMEG_1765, BAMEG_3300.
O-Succinyl-L-homoserine <=> 2-Oxobutanoate. O-Succinyl-L-homoserine + H2O <=> 2-Oxobutanoate + Succinate + Ammonia (R00999, EC 2.5.1.48). Catalysed by cystathionine gamma-synthase: metI.
O-Succinyl-L-homoserine <=> L-Homocysteine. O-Succinyl-L-homoserine + Hydrogen sulfide <=> L-Homocysteine + Succinate (R01288, EC 2.5.1.48). Catalysed by cystathionine gamma-synthase: metI.
Indole-3-acetaldehyde <=> Indole-3-acetate. Indole-3-acetaldehyde + NAD+ + H2O <=> Indole-3-acetate + NADH + H+ (R02678, EC 1.2.1.3). Catalysed by aldehyde dehydrogenase (NAD+): dhaS, BAMEG_1765, BAMEG_3300.
(Indol-3-yl)acetamide <=> Indole-3-acetate. (Indol-3-yl)acetamide + H2O <=> Indole-3-acetate + Ammonia (R03096, EC 3.5.1.4). Catalysed by amidase: BAMEG_2001, BAMEG_2519, BAMEG_2669.
L-Formylkynurenine <=> Formylanthranilate. L-Formylkynurenine + H2O <=> Formylanthranilate + L-Alanine (R03936, EC 3.7.1.3). Catalysed by kynureninase: kynU.
Formylanthranilate <=> Anthranilate. Formylanthranilate + H2O <=> Formate + Anthranilate (R00988, EC 3.5.1.9). Catalysed by arylformamidase: kynB.
Anthranilate <=> L-Kynurenine. L-Kynurenine + H2O <=> Anthranilate + L-Alanine (R00987, EC 3.7.1.3). Catalysed by kynureninase: kynU.
3-Hydroxyanthranilate <=> Cinnavalininate. 2 3-Hydroxyanthranilate + 4 Oxygen <=> Cinnavalininate + 2 Superoxide + 2 Hydrogen peroxide + 2 H+ (R02670, EC 1.11.1.6). Catalysed by catalase: BAMEG_1447, BAMEG_1578, katB (BAMEG_3423), BAMEG_3714.
Nicotinate D-ribonucleotide <=> Nicotinate. Nicotinate D-ribonucleotide + Diphosphate + ADP + Orthophosphate <=> Nicotinate + 5-Phospho-alpha-D-ribose 1-diphosphate + ATP + H2O + H+ (R01724, EC 6.3.4.21). Catalysed by nicotinate phosphoribosyltransferase: BAMEG_3989, BAMEG_4970.
Nicotinate D-ribonucleotide <=> Nicotinate D-ribonucleoside. Nicotinate D-ribonucleotide + H2O <=> Nicotinate D-ribonucleoside + Orthophosphate (R03346, EC 3.1.3.5). Catalysed by 5'-nucleotidase: BAMEG_4361; 5'-nucleotidase / UDP-sugar diphosphatase: BAMEG_1448.
Nicotinate D-ribonucleoside <=> Nicotinate. Nicotinate D-ribonucleoside + Orthophosphate <=> Nicotinate + alpha-D-Ribose 1-phosphate + H+ (R02295, EC 2.4.2.1). Catalysed by purine-nucleoside phosphorylase: BAMEG_4347; purine-nucleoside phosphorylase: deoD.
NAD+ <=> NADP+. ATP + NAD+ <=> ADP + NADP+ (R00104, EC 2.7.1.23). Catalysed by NAD+ kinase: BAMEG_3376, BAMEG_4925.
NAD+ <=> Nicotinamide. NAD+ + Histone N6-acetyl-L-lysine + H2O <=> Nicotinamide + Histone-L-lysine + O-Acetyl-ADP-ribose + H+ (R10633, EC 2.3.1.286). Catalysed by NAD-dependent protein deacetylase/lipoamidase: BAMEG_1518.
NAD+ <=> Nicotinamide. NAD+ + Protein N6-acetyl-L-lysine + H2O <=> Nicotinamide + Protein lysine + O-Acetyl-ADP-ribose + H+ (R10634, EC 2.3.1.286). Catalysed by NAD-dependent protein deacetylase/lipoamidase: BAMEG_1518.
dGDP <=> dGTP. dGTP + Pyruvate <=> dGDP + Phosphoenolpyruvate (R01858, EC 2.7.1.40). Catalysed by pyruvate kinase: pykA1, pyk.
dGDP <=> dGMP. ATP + dGMP <=> ADP + dGDP (R02090, EC 2.7.4.8). Catalysed by guanylate kinase: BAMEG_0622.
dCDP <=> dCMP. ATP + dCMP <=> ADP + dCDP (R01665, EC 2.7.4.25). Catalysed by CMP/dCMP kinase: cmk.
4-Methyl-2-oxopentanoate <=> L-Leucine. L-Leucine + H2O + NAD+ <=> 4-Methyl-2-oxopentanoate + Ammonia + NADH + H+ (R01088, EC 1.4.1.9). Catalysed by leucine dehydrogenase: BAMEG_4424.
Links Enzyme N6-(lipoyl)lysine + 4-Methyl-2-oxopentanoate and [Dihydrolipoyllysine-residue (2-methylpropanoyl)transferase] S-(3-methylbutanoyl)dihydrolipoyllysine. 4-Methyl-2-oxopentanoate + Enzyme N6-(lipoyl)lysine <=> [Dihydrolipoyllysine-residue (2-methylpropanoyl)transferase] S-(3-methylbutanoyl)dihydrolipoyllysine + CO2 (R01702, EC 1.2.4.4). Catalysed by 2-oxoisovalerate dehydrogenase E1 component subunit alpha: bfmbAa; 2-oxoisovalerate dehydrogenase E1 component subunit beta: bfmbAb.
L-Alanine <=> Pyruvate. L-Alanine + NAD+ + H2O <=> Pyruvate + Ammonia + NADH + H+ (R00396, EC 1.4.1.1). Catalysed by alanine dehydrogenase: ald1 (BAMEG_3993), ald2 (BAMEG_4905).
L-Alanine <=> D-Alanine (R00401, EC 5.1.1.1). Catalysed by alanine racemase: dal1 (BAMEG_0281), dal2 (BAMEG_2512).
2,3-Dihydroxytoluene <=> 2-Hydroxy-6-keto-2,4-heptadienoate. 2,3-Dihydroxytoluene + Oxygen <=> 2-Hydroxy-6-keto-2,4-heptadienoate (R04089, EC 1.13.11.2). Catalysed by catechol 2,3-dioxygenase: BAMEG_1045, BAMEG_4624, BAMEG_4625.
Formate <=> CO2. Formate + NAD+ <=> H+ + CO2 + NADH (R00519, EC 1.17.1.9). Catalysed by formate dehydrogenase major subunit: BAMEG_1002, BAMEG_3997.
N(omega)-Hydroxyarginine <=> Nitric oxide. 2 N(omega)-Hydroxyarginine + Reduced flavodoxin + 2 Oxygen <=> 2 L-Citrulline + 2 Nitric oxide + Oxidized flavodoxin + 2 H2O (R11713, EC 1.14.14.47). Catalysed by nitric-oxide synthase, bacterial: nos (BAMEG_5743).
4-Guanidinobutanamide <=> 4-Guanidinobutanoate. 4-Guanidinobutanamide + H2O <=> 4-Guanidinobutanoate + Ammonia (R03180, EC 3.5.1.4). Catalysed by amidase: BAMEG_2001, BAMEG_2519, BAMEG_2669.
L-Arginine <=> D-Arginine (R00567, EC 5.1.1.10). Catalysed by amino-acid racemase: BAMEG_2373, BAMEG_5039.
D-Arginine <=> 5-Guanidino-2-oxopentanoate. D-Arginine + 2-Oxo acid <=> 5-Guanidino-2-oxopentanoate + D-Amino acid (R02924, EC 2.6.1.21). Catalysed by D-alanine transaminase: dat1, dat2.
L-Arginine <=> N(omega)-Hydroxyarginine. 2 L-Arginine + 2 Reduced flavodoxin + 2 Oxygen <=> 2 N(omega)-Hydroxyarginine + 2 Oxidized flavodoxin + 2 H2O (R11712, EC 1.14.14.47). Catalysed by nitric-oxide synthase, bacterial: nos.
L-Citrulline <=> L-Arginine. 2 L-Arginine + 3 Reduced flavodoxin + 4 Oxygen <=> 2 L-Citrulline + 2 Nitric oxide + 3 Oxidized flavodoxin + 4 H2O (R11711, EC 1.14.14.47). Catalysed by nitric-oxide synthase, bacterial: nos.
Indole <=> L-Tryptophan. L-Serine + Indole <=> L-Tryptophan + H2O (R00674, EC 4.2.1.20). Catalysed by tryptophan synthase alpha chain: trpA; tryptophan synthase beta chain: trpB.
Pyridoxamine phosphate <=> Pyridoxamine. ATP + Pyridoxamine <=> ADP + Pyridoxamine phosphate (R02493, EC 2.7.1.35). Catalysed by pyridoxine kinase: thiD2.
D-Glucono-1,5-lactone <=> beta-D-Glucose. beta-D-Glucose + NAD+ <=> D-Glucono-1,5-lactone + NADH + H+ (R01520, EC 1.1.1.47). Catalysed by glucose 1-dehydrogenase: gdH (BAMEG_4999).
D-Glucono-1,5-lactone <=> beta-D-Glucose. beta-D-Glucose + NADP+ <=> D-Glucono-1,5-lactone + NADPH + H+ (R01521, EC 1.1.1.47). Catalysed by glucose 1-dehydrogenase: gdH.
D-Gluconic acid <=> 6-Phospho-D-gluconate. ATP + D-Gluconic acid <=> ADP + 6-Phospho-D-gluconate (R01737, EC 2.7.1.12). Catalysed by gluconokinase: BAMEG_0193, gntK (BAMEG_1199).
O-Phospho-L-serine <=> L-Cysteine. O-Phospho-L-serine + Hydrogen sulfide <=> L-Cysteine + Orthophosphate (R07274, EC 2.5.1.47). Catalysed by cysteine synthase: cysK1, cysK2.
Thiamine <=> 5-(2-Hydroxyethyl)-4-methylthiazole + 4-Amino-5-hydroxymethyl-2-methylpyrimidine. Thiamine + H2O <=> 4-Amino-5-hydroxymethyl-2-methylpyrimidine + 5-(2-Hydroxyethyl)-4-methylthiazole + H+ (R02133, EC 3.5.99.2). Catalysed by thiaminase (transcriptional activator TenA): tenA (BAMEG_1983), BAMEG_3834.
N-Formyl-4-amino-5-aminomethyl-2-methylpyrimidine <=> 4-Amino-5-aminomethyl-2-methylpyrimidine. N-Formyl-4-amino-5-aminomethyl-2-methylpyrimidine + H2O <=> 4-Amino-5-aminomethyl-2-methylpyrimidine + Formate (R11313, EC 3.5.1.-). Catalysed by formylaminopyrimidine deformylase: BAMEG_4114.
4-Amino-5-aminomethyl-2-methylpyrimidine <=> 4-Amino-5-hydroxymethyl-2-methylpyrimidine. 4-Amino-5-aminomethyl-2-methylpyrimidine + H2O <=> 4-Amino-5-hydroxymethyl-2-methylpyrimidine + Ammonia (R09993, EC 3.5.99.2). Catalysed by thiaminase (transcriptional activator TenA): tenA, BAMEG_3834.
Tryptamine <=> Indole-3-acetaldehyde. Tryptamine + H2O + Oxygen <=> Indole-3-acetaldehyde + Ammonia + Hydrogen peroxide (R02173, EC 1.4.3.4). Catalysed by monoamine oxidase: BAMEG_2568, BAMEG_2666.
Thymine <=> Thymidine. Thymidine + Orthophosphate <=> Thymine + 2-Deoxy-D-ribose 1-phosphate (R01570, EC 2.4.2.2). Catalysed by pyrimidine-nucleoside phosphorylase: pyn1, pyn2.
Thymidine <=> dTMP. ATP + Thymidine <=> ADP + dTMP (R01567, EC 2.7.1.21). Catalysed by thymidine kinase: tdk (BAMEG_5619).
dTTP <=> dTMP. dTTP + H2O <=> dTMP + Diphosphate (R11323, EC 3.6.1.-). Catalysed by nucleoside triphosphate pyrophosphatase: maf.
Thymidine <=> dTMP. dTMP + H2O <=> Thymidine + Orthophosphate (R01569, EC 3.1.3.5). Catalysed by 5'-nucleotidase: BAMEG_4361; 5'-nucleotidase / UDP-sugar diphosphatase: BAMEG_1448.
7,8-Diaminononanoate <=> 8-Amino-7-(carboxyamino)nonanoate. 7,8-Diaminononanoate + CO2 <=> 8-Amino-7-(carboxyamino)nonanoate (R12933, EC 6.3.3.3). Catalysed by dethiobiotin synthetase: bioD.
3-Hydroxypimeloyl-CoA <=> 3-Oxopimeloyl-CoA. 3-Hydroxypimeloyl-CoA + NAD+ <=> 3-Oxopimeloyl-CoA + NADH + H+ (R05305, EC 1.1.1.35). Catalysed by 3-hydroxyacyl-CoA dehydrogenase: BAMEG_5303.
3-Oxopimeloyl-CoA <=> Glutaryl-CoA. 3-Oxopimeloyl-CoA + CoA <=> Glutaryl-CoA + Acetyl-CoA (R05586, EC 2.3.1.16). Catalysed by acetyl-CoA acyltransferase: BAMEG_5302.
Biotin <=> Biotinyl-5'-AMP. ATP + Biotin <=> Diphosphate + Biotinyl-5'-AMP (R01074, EC 6.3.4.15). Catalysed by BirA family transcriptional regulator, biotin operon repressor / biotin---[acetyl-CoA-carboxylase] ligase: birA (BAMEG_3035).
Biotinyl-5'-AMP <=> Holo-[carboxylase]. Biotinyl-5'-AMP + Apo-[carboxylase] <=> AMP + Holo-[carboxylase] (R05145, EC 6.3.4.15). Catalysed by BirA family transcriptional regulator, biotin operon repressor / biotin---[acetyl-CoA-carboxylase] ligase: birA.
HCO3- <=> CO2. HCO3- + H+ <=> CO2 + H2O (R10092, EC 4.2.1.1). Catalysed by carbonic anhydrase: BAMEG_1430, BAMEG_5082.
Starch <=> Dextrin. Starch <=> Dextrin + Maltose (R02112, EC 3.2.1.1, 3.2.1.133). Catalysed by alpha-amylase: amyS (BAMEG_1080); cyclomaltodextrinase / maltogenic alpha-amylase / neopullulanase: BAMEG_4271.
Cyclomaltodextrin <=> Maltodextrin. Cyclomaltodextrin + H2O <=> Maltodextrin (R03122, EC 3.2.1.54). Catalysed by cyclomaltodextrinase / maltogenic alpha-amylase / neopullulanase: BAMEG_4271.
Maltodextrin <=> Maltose. Maltodextrin + H2O <=> Maltose (R11262, EC 3.2.1.1, 3.2.1.133). Catalysed by alpha-amylase: amyS; cyclomaltodextrinase / maltogenic alpha-amylase / neopullulanase: BAMEG_4271.
Maltose <=> D-Glucose. Maltose + H2O <=> 2 D-Glucose (R00028, EC 3.2.1.20). Catalysed by alpha-glucosidase: BAMEG_0435.
S-Adenosyl-L-homocysteine <=> S-Inosyl-L-homocysteine. S-Adenosyl-L-homocysteine + H2O <=> S-Inosyl-L-homocysteine + Ammonia (R00193, EC 3.5.4.28). Catalysed by 5-methylthioadenosine/S-adenosylhomocysteine deaminase: BAMEG_2726.
Tetrahydrobiopterin <=> 4a-Hydroxytetrahydrobiopterin. L-Phenylalanine + Tetrahydrobiopterin + Oxygen <=> L-Tyrosine + 4a-Hydroxytetrahydrobiopterin (R07211, EC 1.14.16.1). Catalysed by phenylalanine-4-hydroxylase: BAMEG_4622.
4a-Hydroxytetrahydrobiopterin <=> Dihydrobiopterin. 4a-Hydroxytetrahydrobiopterin <=> Dihydrobiopterin + H2O (R04734, EC 4.2.1.96). Catalysed by 4a-hydroxytetrahydrobiopterin dehydratase: BAMEG_4623.
Tetrahydrobiopterin <=> 7,8-Dihydrobiopterin. Tetrahydrobiopterin + NADP+ <=> 7,8-Dihydrobiopterin + NADPH + H+ (R11765, EC 1.5.1.3). Catalysed by dihydrofolate reductase: dfrA.
Tyramine <=> 4-Hydroxyphenylacetaldehyde. Tyramine + H2O + Oxygen <=> 4-Hydroxyphenylacetaldehyde + Ammonia + Hydrogen peroxide (R02382, EC 1.4.3.4). Catalysed by monoamine oxidase: BAMEG_2568, BAMEG_2666.
N-Acylsphingosine <=> Sphingomyelin. Sphingomyelin + H2O <=> N-Acylsphingosine + Choline phosphate (R02541, EC 3.1.4.12). Catalysed by sphingomyelin phosphodiesterase: sph (BAMEG_3908).
Reduced FMN <=> FMN. Reduced FMN + NADP+ <=> FMN + NADPH + H+ (R05706, EC 1.5.1.38). Catalysed by FMN reductase (NADPH): BAMEG_2943.
S-(Hydroxymethyl)glutathione <=> S-Formylglutathione. S-(Hydroxymethyl)glutathione + NAD+ <=> S-Formylglutathione + NADH + H+ (R06983, EC 1.1.1.284). Catalysed by S-(hydroxymethyl)glutathione dehydrogenase / alcohol dehydrogenase: BAMEG_1479.
Molybdoenzyme molybdenum cofactor <=> Guanylyl molybdenum cofactor. Molybdoenzyme molybdenum cofactor + GTP <=> Guanylyl molybdenum cofactor + Diphosphate (R11581, EC 2.7.7.77). Catalysed by molybdenum cofactor guanylyltransferase: BAMEG_5048.
Dopamine <=> 3,4-Dihydroxyphenylacetaldehyde. Dopamine + H2O + Oxygen <=> 3,4-Dihydroxyphenylacetaldehyde + Ammonia + Hydrogen peroxide (R04300, EC 1.4.3.4). Catalysed by monoamine oxidase: BAMEG_2568, BAMEG_2666.
3-Methoxytyramine <=> 3-Methoxy-4-hydroxyphenylacetaldehyde. 3-Methoxytyramine + H2O + Oxygen <=> 3-Methoxy-4-hydroxyphenylacetaldehyde + Hydrogen peroxide + Ammonia (R04890, EC 1.4.3.4). Catalysed by monoamine oxidase: BAMEG_2568, BAMEG_2666.
5-Oxoproline <=> L-Glutamate. ATP + 5-Oxoproline + 2 H2O <=> ADP + Orthophosphate + L-Glutamate (R00251, EC 3.5.2.9). Catalysed by 5-oxoprolinase (ATP-hydrolysing) subunit A: BAMEG_1513.
Propanoate <=> Propanoyl-CoA. ATP + Propanoate + CoA <=> AMP + Diphosphate + Propanoyl-CoA (R00925, EC 6.2.1.1). Catalysed by acetyl-CoA synthetase: BAMEG_2047, BAMEG_4928, acsA.
Propanoate <=> Propanoyl phosphate. ATP + Propanoate <=> ADP + Propanoyl phosphate (R01353, EC 2.7.2.1). Catalysed by acetate kinase: ackA.
D-Tagatose 6-phosphate <=> D-Tagatose 1,6-bisphosphate. D-Tagatose 6-phosphate + ATP <=> D-Tagatose 1,6-bisphosphate + ADP (R03236, EC 2.7.1.11). Catalysed by 6-phosphofructokinase 1: pfkA.
D-Tagatose 6-phosphate <=> D-Tagatose 1,6-bisphosphate. CTP + D-Tagatose 6-phosphate <=> CDP + D-Tagatose 1,6-bisphosphate (R03237, EC 2.7.1.11). Catalysed by 6-phosphofructokinase 1: pfkA.
D-Tagatose 6-phosphate <=> D-Tagatose 1,6-bisphosphate. UTP + D-Tagatose 6-phosphate <=> UDP + D-Tagatose 1,6-bisphosphate (R03238, EC 2.7.1.11). Catalysed by 6-phosphofructokinase 1: pfkA.
D-Tagatose 6-phosphate <=> D-Tagatose 1,6-bisphosphate. ITP + D-Tagatose 6-phosphate <=> IDP + D-Tagatose 1,6-bisphosphate (R03239, EC 2.7.1.11). Catalysed by 6-phosphofructokinase 1: pfkA.
myo-Inositol 4-phosphate <=> myo-Inositol. myo-Inositol 4-phosphate + H2O <=> myo-Inositol + Orthophosphate (R01186, EC 3.1.3.25). Catalysed by myo-inositol-1(or 4)-monophosphatase: BAMEG_4211.
4-Aminobutyraldehyde <=> 4-Aminobutanoate. 4-Aminobutyraldehyde + NADP+ + H2O <=> 4-Aminobutanoate + NADPH + H+ (R01986, EC 1.2.1.3). Catalysed by aldehyde dehydrogenase (NAD+): dhaS, BAMEG_1765, BAMEG_3300.
4-Aminobutyraldehyde <=> 4-Aminobutanoate. 4-Aminobutyraldehyde + NAD+ + H2O <=> 4-Aminobutanoate + NADH + H+ (R02549, EC 1.2.1.3). Catalysed by aldehyde dehydrogenase (NAD+): dhaS, BAMEG_1765, BAMEG_3300.
Putrescine <=> N-Acetylputrescine. Acetyl-CoA + Putrescine <=> CoA + N-Acetylputrescine (R01154, EC 2.3.1.57). Catalysed by diamine N-acetyltransferase: BAMEG_1325, BAMEG_1918, BAMEG_2564, speG (BAMEG_5374).
5-Hydroxy-N-formylkynurenine <=> 5-Hydroxykynurenine. 5-Hydroxy-N-formylkynurenine + H2O <=> 5-Hydroxykynurenine + Formate (R04911, EC 3.5.1.9). Catalysed by arylformamidase: kynB.
L-Noradrenaline <=> 3,4-Dihydroxymandelaldehyde. L-Noradrenaline + H2O + Oxygen <=> 3,4-Dihydroxymandelaldehyde + Ammonia + Hydrogen peroxide (R02532, EC 1.4.3.4). Catalysed by monoamine oxidase: BAMEG_2568, BAMEG_2666.
3,4-Dihydroxymandelaldehyde <=> L-Adrenaline. L-Adrenaline + H2O + Oxygen <=> 3,4-Dihydroxymandelaldehyde + Methylamine + Hydrogen peroxide (R02919, EC 1.4.3.4). Catalysed by monoamine oxidase: BAMEG_2568, BAMEG_2666.
L-Metanephrine <=> 3-Methoxy-4-hydroxyphenylglycolaldehyde. L-Metanephrine + H2O + Oxygen <=> 3-Methoxy-4-hydroxyphenylglycolaldehyde + Hydrogen peroxide + Methylamine (R04894, EC 1.4.3.4). Catalysed by monoamine oxidase: BAMEG_2568, BAMEG_2666.
3,4-Dihydroxymandelaldehyde <=> 3,4-Dihydroxyphenylethyleneglycol. 3,4-Dihydroxyphenylethyleneglycol + NAD+ <=> 3,4-Dihydroxymandelaldehyde + NADH + H+ (R04880, EC 1.1.1.1). Catalysed by alcohol dehydrogenase: BAMEG_1066, BAMEG_2009, BAMEG_2374; S-(hydroxymethyl)glutathione dehydrogenase / alcohol dehydrogenase: BAMEG_1479; acetaldehyde dehydrogenase / alcohol dehydrogenase: BAMEG_4636; alcohol dehydrogenase, propanol-preferring: BAMEG_2328.
L-Normetanephrine <=> 3-Methoxy-4-hydroxyphenylglycolaldehyde. L-Normetanephrine + H2O + Oxygen <=> 3-Methoxy-4-hydroxyphenylglycolaldehyde + Ammonia + Hydrogen peroxide (R04893, EC 1.4.3.4). Catalysed by monoamine oxidase: BAMEG_2568, BAMEG_2666.
L-Glutamate 5-semialdehyde <=> L-Glutamate. L-Glutamate 5-semialdehyde + NAD+ + H2O <=> L-Glutamate + NADH + H+ (R00245, EC 1.2.1.88). Catalysed by 1-pyrroline-5-carboxylate dehydrogenase: BAMEG_0366.
3'-Phosphoadenylyl sulfate <=> Adenylyl sulfate. 3'-Phosphoadenylyl sulfate + H2O <=> Adenylyl sulfate + Orthophosphate (R00508, EC 3.1.3.7). Catalysed by bifunctional oligoribonuclease and PAP phosphatase NrnA: BAMEG_4884.
Raffinose <=> Melibiose. Raffinose + H2O <=> Melibiose + D-Fructose (R02410, EC 3.2.1.26). Catalysed by beta-fructofuranosidase: scrB.
Stachyose <=> D-Gal alpha 1->6D-Gal alpha 1->6D-Glucose. Stachyose + H2O <=> D-Gal alpha 1->6D-Gal alpha 1->6D-Glucose + D-Fructose (R03635, EC 3.2.1.26). Catalysed by beta-fructofuranosidase: scrB.
sn-Glycerol 3-phosphate <=> Glycerone phosphate. sn-Glycerol 3-phosphate + NAD+ <=> Glycerone phosphate + NADH + H+ (R00842, EC 1.1.1.94). Catalysed by glycerol-3-phosphate dehydrogenase (NAD(P)+): gpsA (BAMEG_3067).
sn-Glycerol 3-phosphate <=> Glycerone phosphate. sn-Glycerol 3-phosphate + NADP+ <=> Glycerone phosphate + NADPH + H+ (R00844, EC 1.1.1.94). Catalysed by glycerol-3-phosphate dehydrogenase (NAD(P)+): gpsA.
sn-Glycerol 3-phosphate <=> Glycerol. ATP + Glycerol <=> ADP + sn-Glycerol 3-phosphate (R00847, EC 2.7.1.30). Catalysed by glycerol kinase: glpK (BAMEG_3544).
sn-Glycerol 3-phosphate <=> Glycerone phosphate. sn-Glycerol 3-phosphate + FAD <=> Glycerone phosphate + FADH2 (R00848, EC 1.1.5.3). Catalysed by glycerol-3-phosphate dehydrogenase: glpD (BAMEG_3543).
sn-Glycerol 3-phosphate <=> 1-Acyl-sn-glycerol 3-phosphate. Acyl phosphate + sn-Glycerol 3-phosphate <=> 1-Acyl-sn-glycerol 3-phosphate + Orthophosphate (R12241, EC 2.3.1.275). Catalysed by acyl phosphate:glycerol-3-phosphate acyltransferase: BAMEG_0969, BAMEG_1251.
1,2-Diacyl-sn-glycerol <=> Phosphatidate. ATP + 1,2-Diacyl-sn-glycerol <=> ADP + Phosphatidate (R02240, EC 2.7.1.107). Catalysed by diacylglycerol kinase (ATP): BAMEG_0382.
1,2-Diacyl-sn-glycerol <=> 3-D-Glucosyl-1,2-diacylglycerol. UDP-glucose + 1,2-Diacyl-sn-glycerol <=> UDP + 3-D-Glucosyl-1,2-diacylglycerol (R02689, EC 2.4.1.315). Catalysed by processive 1,2-diacylglycerol beta-glucosyltransferase: BAMEG_4095.
3-D-Glucosyl-1,2-diacylglycerol <=> Diglucosyldiacylglycerol. 3-D-Glucosyl-1,2-diacylglycerol + UDP-glucose <=> Diglucosyldiacylglycerol + UDP (R04377, EC 2.4.1.315). Catalysed by processive 1,2-diacylglycerol beta-glucosyltransferase: BAMEG_4095.
Diglucosyldiacylglycerol <=> Glycerophosphoglycoglycerolipid. Phosphatidylglycerol + Diglucosyldiacylglycerol <=> 1,2-Diacyl-sn-glycerol + Glycerophosphoglycoglycerolipid (R05081, EC 2.7.8.20). Catalysed by lipoteichoic acid synthase: BAMEG_0736, BAMEG_1657, BAMEG_3158, BAMEG_5517.
alpha-Kojibiosyldiacylglycerol <=> Glycerophosphoglycoglycerolipid. Phosphatidylglycerol + alpha-Kojibiosyldiacylglycerol <=> 1,2-Diacyl-sn-glycerol + Glycerophosphoglycoglycerolipid (R10849, EC 2.7.8.20). Catalysed by lipoteichoic acid synthase: BAMEG_0736, BAMEG_1657, BAMEG_3158, BAMEG_5517.
N-Acetyl-D-glucosamine 6-phosphate <=> D-Glucosamine 6-phosphate. N-Acetyl-D-glucosamine 6-phosphate + H2O <=> D-Glucosamine 6-phosphate + Acetate (R02059, EC 3.5.1.25). Catalysed by N-acetylglucosamine-6-phosphate deacetylase: nagA (BAMEG_4315).
N-Acetyl-D-glucosamine 6-phosphate <=> N-Acetylmuramic acid 6-phosphate. (R)-Lactate + N-Acetyl-D-glucosamine 6-phosphate <=> N-Acetylmuramic acid 6-phosphate + H2O (R08555, EC 4.2.1.126). Catalysed by N-acetylmuramic acid 6-phosphate etherase: BAMEG_3734.
3-(Methylthio)propanoate <=> 1,2-Dihydroxy-5-(methylthio)pent-1-en-3-one. 1,2-Dihydroxy-5-(methylthio)pent-1-en-3-one + Oxygen <=> 3-(Methylthio)propanoate + Formate + CO (R07363, EC 1.13.11.53). Catalysed by 1,2-dihydroxy-3-keto-5-methylthiopentene dioxygenase: BAMEG_4299.
CDP-diacylglycerol <=> Phosphatidylglycerophosphate. CDP-diacylglycerol + sn-Glycerol 3-phosphate <=> CMP + Phosphatidylglycerophosphate (R01801, EC 2.7.8.5). Catalysed by CDP-diacylglycerol---glycerol-3-phosphate 3-phosphatidyltransferase: pgsA (BAMEG_0713).
Cardiolipin <=> Phosphatidylglycerol. 2 Phosphatidylglycerol <=> Cardiolipin + Glycerol (R07390, EC 2.7.8.-). Catalysed by cardiolipin synthase A/B: BAMEG_2536, BAMEG_2795, cls2 (BAMEG_3385), cls1 (BAMEG_3962), BAMEG_5635.
D-Glucose 6-phosphate <=> D-Glucose. ATP + D-Glucose <=> ADP + D-Glucose 6-phosphate (R00299, EC 2.7.1.2). Catalysed by glucokinase: glcK.
D-Glucose 6-phosphate <=> D-Fructose 6-phosphate (R00771, EC 5.3.1.9). Catalysed by glucose-6-phosphate isomerase: pgi.
D-Ornithine <=> 5-Amino-2-oxopentanoic acid. D-Ornithine + 2-Oxo acid <=> 5-Amino-2-oxopentanoic acid + D-Amino acid (R02459, EC 2.6.1.21). Catalysed by D-alanine transaminase: dat1, dat2.
Glutathione <=> Cys-Gly. Glutathione + H2O <=> Cys-Gly + L-Glutamate (R00494, EC 3.4.19.13). Catalysed by gamma-glutamyltranspeptidase / glutathione hydrolase: capD (BAMEG_B0068).
Cys-Gly <=> Glycine + L-Cysteine. Cys-Gly + H2O <=> L-Cysteine + Glycine (R00899, EC 3.4.11.1, 3.4.13.-). Catalysed by leucyl aminopeptidase: pepA (BAMEG_5213); dipeptidase D: pepD (BAMEG_2105).
Glutathione <=> (5-L-Glutamyl)-L-amino acid. Glutathione + L-Amino acid <=> Cys-Gly + (5-L-Glutamyl)-L-amino acid (R01262, EC 2.3.2.2). Catalysed by gamma-glutamyltranspeptidase / glutathione hydrolase: capD.
R-S-Glutathione <=> R-S-Cysteinylglycine. R-S-Glutathione + H2O <=> R-S-Cysteinylglycine + L-Glutamate (R03916, EC 2.3.2.2). Catalysed by gamma-glutamyltranspeptidase / glutathione hydrolase: capD.
R-S-Cysteinylglycine <=> S-Substituted L-cysteine. R-S-Cysteinylglycine + H2O <=> S-Substituted L-cysteine + Glycine (R04951, EC 3.4.11.1, 3.4.13.-). Catalysed by leucyl aminopeptidase: pepA; dipeptidase D: pepD.
Glutathione disulfide <=> Glutathione. Hydrogen peroxide + 2 Glutathione <=> Glutathione disulfide + 2 H2O (R00274, EC 1.11.1.9). Catalysed by glutathione peroxidase: bsaA (BAMEG_2472).
L-Fuculose 1-phosphate <=> Glycerone phosphate. L-Fuculose 1-phosphate <=> Glycerone phosphate + (S)-Lactaldehyde (R02262, EC 4.1.2.17). Catalysed by L-fuculose-phosphate aldolase: BAMEG_0408.
L-Fucose <=> L-Fucono-1,5-lactone. L-Fucose + NAD+ <=> L-Fucono-1,5-lactone + NADH + H+ (R08926, EC 1.1.1.122). Catalysed by D-threo-aldose 1-dehydrogenase: BAMEG_1164, BAMEG_5113.
Nitroalkane <=> Nitrite. Ethylnitronate + Oxygen + Reduced FMN <=> Acetaldehyde + Nitrite + FMN + H2O (R00025, EC 1.13.12.16). Catalysed by nitronate monooxygenase: BAMEG_3208.
